One subsystem of Gut microbiome atlas model msp_0161, a genome-scale metabolic model of [Eubacterium] sp. CAG:248 (metagenomic species pangenome msp_0161): 11 reactions.
The model file names no subsystems; reactions are grouped by the subsystem or pathway that their identifiers have in BiGG, VMH, KEGG or MetaCyc, so a group may be only a fragment of its pathway.

- ATP + L-Lysine + UDP-N-acetylmuramoyl-L-alanyl-D-glutamate => ADP + Phosphate + H+ + UDP-N-acetylmuramoyl-L-alanyl-D-glutamyl-L-lysine in the cytosol. UDP-N-acetylmuramoyl-L-alanyl-D-glutamate:L-lysine ligase (EC 6.3.2.7), no gene assigned.
- ATP + Ala-Ala + UDP-N-acetylmuramoyl-L-alanyl-D-glutamyl-L-lysine => ADP + Phosphate + H+ + UDP-N-acetylmuramoyl-L-alanyl-D-glutamyl-L-lysyl-D-alanyl-D-alanine in the cytosol. UDP-N-acetylmuramoyl-L-alanyl-D-glutamyl-L-lysine:alanyl-D-alanine (EC 6.3.2.10), no gene assigned.
- ATP + L-Lysine + UDP-N-acetylmuramoyl-L-alanyl-D-glutamate => ADP + Phosphate + H+ + UDP-N-acetylmuramoyl-L-alanyl-gamma-D-glutamyl-L-lysine in the cytosol. UDP-N-acetylmuramoyl-L-alanyl-D-glutamate:L-lysine ligase (EC 6.3.2.7), no gene assigned.
- ATP + Ala-Ala + UDP-N-acetylmuramoyl-L-alanyl-gamma-D-glutamyl-L-lysine => ADP + Phosphate + H+ + UDPMurAc(oyl-L-Ala-D-gamma-Glu-L-Lys-D-Ala-D-Ala) in the cytosol. UDP-N-acetylmuramoyl-L-alanyl-D-glutamyl-L-lysine:alanyl-D-alanine (EC 6.3.2.10), no gene assigned.
- Undecaprenylphosphate + UDPMurAc(oyl-L-Ala-D-gamma-Glu-L-Lys-D-Ala-D-Ala) <=> UMP + MurAc(oyl-L-Ala-D-gamma-Glu-L-Lys-D-Ala-D-Ala)-diphospho- undecaprenol in the cytosol. UDPMurAc(oyl-L-Ala-D-gamma-Glu-L-Lys-D-Ala-D-Ala):undecaprenyl- (EC 2.7.8.13), no gene assigned.
- Undecaprenylphosphate + UDP-N-acetylmuramoyl-L-alanyl-D-glutamyl-6-carboxy-L-lysyl-D-alanyl- D-alanine <=> UMP + Undecaprenyl-diphospho-N-acetylmuramoyl-L-alanyl-D-glutamyl-meso-2-6-diaminopimeloyl-D-alanyl-D-alanine in the cytosol. UDPMurAc(oyl-L-Ala-D-gamma-Glu-L-Lys-D-Ala-D-Ala):undecaprenyl- (EC 2.7.8.13), no gene assigned.
- UDP-N-acetylglucosamine + Undecaprenyl-diphospho-N-acetylmuramoyl-L-alanyl-D-glutamyl-meso-2-6-diaminopimeloyl-D-alanyl-D-alanine <=> UDP + Undecaprenyl-diphospho-N-acetylmuramoyl--N-acetylglucosamine-L-ala-D-glu-meso-2-6-diaminopimeloyl-D-ala-D-ala in the cytosol. UDP-N-acetylglucosamine-N-acetylmuramyl-(pentapeptide)pyrophosphoryl-undecaprenol N-acetylglucosamine transferase (EC 2.4.1.227), no gene assigned.
- UDP-N-acetylglucosamine + MurAc(oyl-L-Ala-D-gamma-Glu-L-Lys-D-Ala-D-Ala)-diphospho- undecaprenol <=> UDP + Undecaprenyl-diphospho-N-acetylmuramoyl-(N-acetylglucosamine)-L-alanyl-gamma-D-glutamyl-L-lysyl-D-alanyl-D-alanine in the cytosol. UDP-N-acetylglucosamine-N-acetylmuramyl-(pentapeptide)pyrophosphoryl-undecaprenol N-acetylglucosamine transferase (EC 2.4.1.227), no gene assigned.
- ATP + NH3 + Undecaprenyl-diphospho-N-acetylmuramoyl-(N-acetylglucosamine)-L-alanyl-gamma-D-glutamyl-L-lysyl-D-alanyl-D-alanine => ADP + Phosphate + H+ + Undecaprenyl-diphospho-N-acetylmuramoyl-(N-acetylglucosamine)-L-alanyl-D-isoglutaminyl-L-lysyl-D-alanyl-D-alanine in the cytosol. Undecaprenyl-diphospho-N-acetylmuramoyl-(N-acetylglucosamine)- (EC 6.3.1.2), no gene assigned.
- ATP + Undecaprenol => ADP + Undecaprenylphosphate in the cytosol. ATP:undecaprenol phosphotransferase (EC 2.7.1.66), no gene assigned.
- H2O + Bactoprenyl diphosphate => Phosphate + H+ + Undecaprenylphosphate in the cytosol. Undecaprenyl-diphosphate phosphohydrolase (EC 3.6.1.27), no gene assigned.

Subsystem: Peptidoglycan biosynthesis